Pathway: Sulfur cycle - Microbacterium sp. Clip185
KEGG pathway mcli01320
Organism: Microbacterium sp. Clip185 (Prokaryotes > Bacteria > Actinomycetota > Microbacterium)
Projected from a reference pathway through KEGG orthologs, so not all of it need apply to this organism.
Only part of this genome's gene assignments is listed here.
Class: Pathway map

Sulfur is one of the six most common chemical elements CHNOPS that constitute living organisms. This map shows a biogeochemical cycle of sulfur compounds and how different microorganisms are responsible for chemical transformations under different environments including atmospheric, hydrospheric and lithospheric environments. Details of chemical reactions and responsible enzymes are shown in map00920 for Sulfur metabolism. Here chemical transformations are represented by KEGG modules, including sulfur reduction from elemental sulfur to hydrogen sulfide by sulfur-reducing bacteria and archaea, sulfide oxidation from hydrogen sulfide to elemental sulfur by sulfur-oxidizing phototrophs, sulfur oxidataion from thiosulfate to sulfate by sulfur-oxidizing chemotrophs, dissimilatory sulfate reduction by sulfate-reducing bacteria and archaea, and assimilatory sulfate reduction by both prokaryotes and eukaryotes excluding animals.

## Reactions
  Hydrogen sulfide => L-Cysteine. O-Acetyl-L-serine + Hydrogen sulfide <=> L-Cysteine + Acetate (R00897, EC 2.5.1.47). Catalysed by cysteine synthase: cysK (PQV94_04815).

## Modules complete in this genome
  Cysteine biosynthesis, serine => cysteine (M00021)
